Pathway: Fatty acid metabolism - Shewanella livingstonensis
KEGG pathway slj01212
Organism: Shewanella livingstonensis (Prokaryotes > Bacteria > other Gammaproteobacteria > Shewanella)
Derived from the reference map by orthology, which does not show that the pathway is active here.
Class: Pathway map

## Fatty acid biosynthesis, elongation (module M00083, complete in this genome)
Step 1: Acetyl-[acyl-carrier protein] + Malonyl-[acyl-carrier protein] => Acetoacetyl-[acp]. Acetyl-[acyl-carrier protein] + Malonyl-[acyl-carrier protein] <=> Acetoacetyl-[acp] + CO2 + Acyl-carrier protein (R04355, EC 2.3.1.179, 2.3.1.41). Catalysed by 3-oxoacyl-[acyl-carrier-protein] synthase I: EGC82_14355, EGC82_20775; 3-oxoacyl-[acyl-carrier-protein] synthase II: fabF (EGC82_13775), EGC82_20790.
Step 2: Acetoacetyl-[acp] => (3R)-3-Hydroxybutanoyl-[acyl-carrier protein]. (3R)-3-Hydroxybutanoyl-[acyl-carrier protein] + NADP+ <=> Acetoacetyl-[acp] + NADPH + H+ (R04533, EC 1.1.1.100). Catalysed by 3-oxoacyl-[acyl-carrier protein] reductase: fabG (EGC82_13785), EGC82_14610, fabG (EGC82_20785).
Step 3: (3R)-3-Hydroxybutanoyl-[acyl-carrier protein] => But-2-enoyl-[acyl-carrier protein]. (3R)-3-Hydroxybutanoyl-[acyl-carrier protein] <=> But-2-enoyl-[acyl-carrier protein] + H2O (R04428, EC 4.2.1.59). Catalysed by 3-hydroxyacyl-[acyl-carrier protein] dehydratase / trans-2-decenoyl-[acyl-carrier protein] isomerase: EGC82_15085; 3-hydroxyacyl-[acyl-carrier-protein] dehydratase: fabZ (EGC82_14925).
Step 4: But-2-enoyl-[acyl-carrier protein] => Butyryl-[acp]. Butyryl-[acp] + NAD+ <=> But-2-enoyl-[acyl-carrier protein] + NADH + H+ (R04429, EC 1.3.1.9). Catalysed by enoyl-[acyl-carrier protein] reductase / trans-2-enoyl-CoA reductase (NAD+): EGC82_08205.
Step 5: Butyryl-[acp] + Malonyl-[acyl-carrier protein] => 3-Oxohexanoyl-[acp]. Butyryl-[acp] + Malonyl-[acyl-carrier protein] <=> 3-Oxohexanoyl-[acp] + CO2 + Acyl-carrier protein (R04952, EC 2.3.1.179, 2.3.1.41). Catalysed by 3-oxoacyl-[acyl-carrier-protein] synthase I: EGC82_14355, EGC82_20775; 3-oxoacyl-[acyl-carrier-protein] synthase II: fabF, EGC82_20790.
Step 6: 3-Oxohexanoyl-[acp] => (3R)-3-Hydroxyhexanoyl-[acyl-carrier protein]. (3R)-3-Hydroxyhexanoyl-[acyl-carrier protein] + NADP+ <=> 3-Oxohexanoyl-[acp] + NADPH + H+ (R04953, EC 1.1.1.100). Catalysed by 3-oxoacyl-[acyl-carrier protein] reductase: fabG, EGC82_14610.
Step 7: (3R)-3-Hydroxyhexanoyl-[acyl-carrier protein] => trans-Hex-2-enoyl-[acp]. (3R)-3-Hydroxyhexanoyl-[acyl-carrier protein] <=> trans-Hex-2-enoyl-[acp] + H2O (R04954, EC 4.2.1.59). Catalysed by 3-hydroxyacyl-[acyl-carrier protein] dehydratase / trans-2-decenoyl-[acyl-carrier protein] isomerase: EGC82_15085; 3-hydroxyacyl-[acyl-carrier-protein] dehydratase: fabZ.
Step 8: trans-Hex-2-enoyl-[acp] => Hexanoyl-[acp]. Hexanoyl-[acp] + NAD+ <=> trans-Hex-2-enoyl-[acp] + NADH + H+ (R04955, EC 1.3.1.9). Catalysed by enoyl-[acyl-carrier protein] reductase / trans-2-enoyl-CoA reductase (NAD+): EGC82_08205.
Step 9: Hexanoyl-[acp] + Malonyl-[acyl-carrier protein] => 3-Oxooctanoyl-[acp]. Hexanoyl-[acp] + Malonyl-[acyl-carrier protein] <=> 3-Oxooctanoyl-[acp] + CO2 + Acyl-carrier protein (R04957, EC 2.3.1.179, 2.3.1.41). Catalysed by 3-oxoacyl-[acyl-carrier-protein] synthase I: EGC82_14355, EGC82_20775; 3-oxoacyl-[acyl-carrier-protein] synthase II: fabF, EGC82_20790.
Step 10: 3-Oxooctanoyl-[acp] => (3R)-3-Hydroxyoctanoyl-[acyl-carrier protein]. (3R)-3-Hydroxyoctanoyl-[acyl-carrier protein] + NADP+ <=> 3-Oxooctanoyl-[acp] + NADPH + H+ (R04536, EC 1.1.1.100). Catalysed by 3-oxoacyl-[acyl-carrier protein] reductase: fabG, EGC82_14610.
Step 11: (3R)-3-Hydroxyoctanoyl-[acyl-carrier protein] => trans-Oct-2-enoyl-[acp]. (3R)-3-Hydroxyoctanoyl-[acyl-carrier protein] <=> trans-Oct-2-enoyl-[acp] + H2O (R04537, EC 4.2.1.59). Catalysed by 3-hydroxyacyl-[acyl-carrier protein] dehydratase / trans-2-decenoyl-[acyl-carrier protein] isomerase: EGC82_15085; 3-hydroxyacyl-[acyl-carrier-protein] dehydratase: fabZ.
Step 12: trans-Oct-2-enoyl-[acp] => Octanoyl-[acp]. Octanoyl-[acp] + NAD+ <=> trans-Oct-2-enoyl-[acp] + NADH + H+ (R04958, EC 1.3.1.9). Catalysed by enoyl-[acyl-carrier protein] reductase / trans-2-enoyl-CoA reductase (NAD+): EGC82_08205.
Step 13: Octanoyl-[acp] + Malonyl-[acyl-carrier protein] => 3-Oxodecanoyl-[acp]. Octanoyl-[acp] + Malonyl-[acyl-carrier protein] <=> 3-Oxodecanoyl-[acp] + CO2 + Acyl-carrier protein (R04960, EC 2.3.1.179, 2.3.1.41). Catalysed by 3-oxoacyl-[acyl-carrier-protein] synthase I: EGC82_14355, EGC82_20775; 3-oxoacyl-[acyl-carrier-protein] synthase II: fabF, EGC82_20790.
Step 14: 3-Oxodecanoyl-[acp] => (3R)-3-Hydroxydecanoyl-[acyl-carrier protein]. (3R)-3-Hydroxydecanoyl-[acyl-carrier protein] + NADP+ <=> 3-Oxodecanoyl-[acp] + NADPH (R04534, EC 1.1.1.100). Catalysed by 3-oxoacyl-[acyl-carrier protein] reductase: fabG, EGC82_14610.
Step 15: (3R)-3-Hydroxydecanoyl-[acyl-carrier protein] => trans-Dec-2-enoyl-[acp]. (3R)-3-Hydroxydecanoyl-[acyl-carrier protein] <=> trans-Dec-2-enoyl-[acp] + H2O (R04535, EC 4.2.1.59). Catalysed by 3-hydroxyacyl-[acyl-carrier protein] dehydratase / trans-2-decenoyl-[acyl-carrier protein] isomerase: EGC82_15085; 3-hydroxyacyl-[acyl-carrier-protein] dehydratase: fabZ.
Step 16: trans-Dec-2-enoyl-[acp] => Decanoyl-[acp]. Decanoyl-[acp] + NAD+ <=> trans-Dec-2-enoyl-[acp] + NADH + H+ (R04961, EC 1.3.1.9). Catalysed by enoyl-[acyl-carrier protein] reductase / trans-2-enoyl-CoA reductase (NAD+): EGC82_08205.
Step 17: Decanoyl-[acp] + Malonyl-[acyl-carrier protein] => 3-Oxododecanoyl-[acp]. Decanoyl-[acp] + Malonyl-[acyl-carrier protein] <=> 3-Oxododecanoyl-[acp] + CO2 + Acyl-carrier protein (R04963, EC 2.3.1.179, 2.3.1.41). Catalysed by 3-oxoacyl-[acyl-carrier-protein] synthase I: EGC82_14355, EGC82_20775; 3-oxoacyl-[acyl-carrier-protein] synthase II: fabF, EGC82_20790.
Step 18: 3-Oxododecanoyl-[acp] => (3R)-3-Hydroxydodecanoyl-[acyl-carrier protein]. (3R)-3-Hydroxydodecanoyl-[acyl-carrier protein] + NADP+ <=> 3-Oxododecanoyl-[acp] + NADPH + H+ (R04964, EC 1.1.1.100). Catalysed by 3-oxoacyl-[acyl-carrier protein] reductase: fabG, EGC82_14610.
Step 19: (3R)-3-Hydroxydodecanoyl-[acyl-carrier protein] => trans-Dodec-2-enoyl-[acp]. (3R)-3-Hydroxydodecanoyl-[acyl-carrier protein] <=> trans-Dodec-2-enoyl-[acp] + H2O (R04965, EC 4.2.1.59). Catalysed by 3-hydroxyacyl-[acyl-carrier protein] dehydratase / trans-2-decenoyl-[acyl-carrier protein] isomerase: EGC82_15085; 3-hydroxyacyl-[acyl-carrier-protein] dehydratase: fabZ.
Step 20: trans-Dodec-2-enoyl-[acp] => Dodecanoyl-[acyl-carrier protein]. Dodecanoyl-[acyl-carrier protein] + NAD+ <=> trans-Dodec-2-enoyl-[acp] + NADH + H+ (R04724, EC 1.3.1.9). Catalysed by enoyl-[acyl-carrier protein] reductase / trans-2-enoyl-CoA reductase (NAD+): EGC82_08205.
Step 21: Dodecanoyl-[acyl-carrier protein] + Malonyl-[acyl-carrier protein] => 3-Oxotetradecanoyl-[acp]. Dodecanoyl-[acyl-carrier protein] + Malonyl-[acyl-carrier protein] <=> 3-Oxotetradecanoyl-[acp] + CO2 + Acyl-carrier protein (R04726, EC 2.3.1.179, 2.3.1.41). Catalysed by 3-oxoacyl-[acyl-carrier-protein] synthase I: EGC82_14355, EGC82_20775; 3-oxoacyl-[acyl-carrier-protein] synthase II: fabF, EGC82_20790.
Step 22: 3-Oxotetradecanoyl-[acp] => (3R)-3-Hydroxytetradecanoyl-[acyl-carrier protein]. (3R)-3-Hydroxytetradecanoyl-[acyl-carrier protein] + NADP+ <=> 3-Oxotetradecanoyl-[acp] + NADPH + H+ (R04566, EC 1.1.1.100). Catalysed by 3-oxoacyl-[acyl-carrier protein] reductase: fabG, EGC82_14610.
Step 23: (3R)-3-Hydroxytetradecanoyl-[acyl-carrier protein] => trans-Tetradec-2-enoyl-[acp]. (3R)-3-Hydroxytetradecanoyl-[acyl-carrier protein] <=> trans-Tetradec-2-enoyl-[acp] + H2O (R04568, EC 4.2.1.59). Catalysed by 3-hydroxyacyl-[acyl-carrier protein] dehydratase / trans-2-decenoyl-[acyl-carrier protein] isomerase: EGC82_15085; 3-hydroxyacyl-[acyl-carrier-protein] dehydratase: fabZ.
Step 24: trans-Tetradec-2-enoyl-[acp] => Tetradecanoyl-[acp]. Tetradecanoyl-[acp] + NAD+ <=> trans-Tetradec-2-enoyl-[acp] + NADH + H+ (R04966, EC 1.3.1.9). Catalysed by enoyl-[acyl-carrier protein] reductase / trans-2-enoyl-CoA reductase (NAD+): EGC82_08205.
Step 25: Tetradecanoyl-[acp] + Malonyl-[acyl-carrier protein] => 3-Oxohexadecanoyl-[acp]. Tetradecanoyl-[acp] + Malonyl-[acyl-carrier protein] <=> 3-Oxohexadecanoyl-[acp] + CO2 + Acyl-carrier protein (R04968, EC 2.3.1.179, 2.3.1.41). Catalysed by 3-oxoacyl-[acyl-carrier-protein] synthase I: EGC82_14355, EGC82_20775; 3-oxoacyl-[acyl-carrier-protein] synthase II: fabF, EGC82_20790.
Step 26: 3-Oxohexadecanoyl-[acp] => (3R)-3-Hydroxypalmitoyl-[acyl-carrier protein]. (3R)-3-Hydroxypalmitoyl-[acyl-carrier protein] + NADP+ <=> 3-Oxohexadecanoyl-[acp] + NADPH + H+ (R04543, EC 1.1.1.100). Catalysed by 3-oxoacyl-[acyl-carrier protein] reductase: fabG, EGC82_14610.
Step 27: (3R)-3-Hydroxypalmitoyl-[acyl-carrier protein] => trans-Hexadec-2-enoyl-[acp]. (3R)-3-Hydroxypalmitoyl-[acyl-carrier protein] <=> trans-Hexadec-2-enoyl-[acp] + H2O (R04544, EC 4.2.1.59). Catalysed by 3-hydroxyacyl-[acyl-carrier protein] dehydratase / trans-2-decenoyl-[acyl-carrier protein] isomerase: EGC82_15085; 3-hydroxyacyl-[acyl-carrier-protein] dehydratase: fabZ.
Step 28: trans-Hexadec-2-enoyl-[acp] => Hexadecanoyl-[acp]. Hexadecanoyl-[acp] + NAD+ <=> trans-Hexadec-2-enoyl-[acp] + NADH + H+ (R04969, EC 1.3.1.9). Catalysed by enoyl-[acyl-carrier protein] reductase / trans-2-enoyl-CoA reductase (NAD+): EGC82_08205.

## beta-Oxidation (module M00087, complete in this genome)
Step 1: Palmitoyl-CoA => trans-Hexadec-2-enoyl-CoA. Palmitoyl-CoA + FAD <=> trans-Hexadec-2-enoyl-CoA + FADH2 (R01279, EC 1.3.8.7, 1.3.99.-). Catalysed by acyl-CoA dehydrogenase: EGC82_10065, EGC82_10850; acyl-CoA dehydrogenase: EGC82_12115, EGC82_12220.
Step 2: trans-Hexadec-2-enoyl-CoA <=> (S)-3-Hydroxyhexadecanoyl-CoA. (S)-3-Hydroxyhexadecanoyl-CoA <=> trans-Hexadec-2-enoyl-CoA + H2O (R04738, EC 4.2.1.17). Catalysed by 3-hydroxyacyl-CoA dehydrogenase / enoyl-CoA hydratase / 3-hydroxybutyryl-CoA epimerase: fadJ (EGC82_15205); 3-hydroxyacyl-CoA dehydrogenase / enoyl-CoA hydratase / 3-hydroxybutyryl-CoA epimerase / enoyl-CoA isomerase: fadB (EGC82_01180).
Step 3: (S)-3-Hydroxyhexadecanoyl-CoA <=> 3-Oxopalmitoyl-CoA. (S)-3-Hydroxyhexadecanoyl-CoA + NAD+ <=> 3-Oxopalmitoyl-CoA + NADH + H+ (R04737, EC 1.1.1.35). Catalysed by 3-hydroxyacyl-CoA dehydrogenase / enoyl-CoA hydratase / 3-hydroxybutyryl-CoA epimerase: fadJ; 3-hydroxyacyl-CoA dehydrogenase / enoyl-CoA hydratase / 3-hydroxybutyryl-CoA epimerase / enoyl-CoA isomerase: fadB.
Step 4: 3-Oxopalmitoyl-CoA <=> Tetradecanoyl-CoA + Acetyl-CoA. Tetradecanoyl-CoA + Acetyl-CoA <=> CoA + 3-Oxopalmitoyl-CoA (R03991, EC 2.3.1.16). Catalysed by acetyl-CoA acyltransferase: EGC82_10885, fadA (EGC82_01175), fadI (EGC82_15210).
Step 5: Tetradecanoyl-CoA => trans-Tetradec-2-enoyl-CoA. Tetradecanoyl-CoA + FAD <=> trans-Tetradec-2-enoyl-CoA + FADH2 (R03990, EC 1.3.8.7, 1.3.99.-). Catalysed by acyl-CoA dehydrogenase: EGC82_10065, EGC82_10850; acyl-CoA dehydrogenase: EGC82_12115, EGC82_12220.
Step 6: trans-Tetradec-2-enoyl-CoA <=> (S)-3-Hydroxytetradecanoyl-CoA. (S)-3-Hydroxytetradecanoyl-CoA <=> trans-Tetradec-2-enoyl-CoA + H2O (R04740, EC 4.2.1.17). Catalysed by 3-hydroxyacyl-CoA dehydrogenase / enoyl-CoA hydratase / 3-hydroxybutyryl-CoA epimerase: fadJ; 3-hydroxyacyl-CoA dehydrogenase / enoyl-CoA hydratase / 3-hydroxybutyryl-CoA epimerase / enoyl-CoA isomerase: fadB.
Step 7: (S)-3-Hydroxytetradecanoyl-CoA <=> 3-Oxotetradecanoyl-CoA. (S)-3-Hydroxytetradecanoyl-CoA + NAD+ <=> 3-Oxotetradecanoyl-CoA + NADH (R04739, EC 1.1.1.35). Catalysed by 3-hydroxyacyl-CoA dehydrogenase / enoyl-CoA hydratase / 3-hydroxybutyryl-CoA epimerase: fadJ; 3-hydroxyacyl-CoA dehydrogenase / enoyl-CoA hydratase / 3-hydroxybutyryl-CoA epimerase / enoyl-CoA isomerase: fadB.
Step 8: 3-Oxotetradecanoyl-CoA <=> Lauroyl-CoA + Acetyl-CoA. Lauroyl-CoA + Acetyl-CoA <=> CoA + 3-Oxotetradecanoyl-CoA (R03858, EC 2.3.1.16). Catalysed by acetyl-CoA acyltransferase: EGC82_10885, fadA, fadI.
Step 9: Lauroyl-CoA => 2-trans-Dodecenoyl-CoA. Lauroyl-CoA + FAD <=> 2-trans-Dodecenoyl-CoA + FADH2 (R03857, EC 1.3.8.7, 1.3.99.-). Catalysed by acyl-CoA dehydrogenase: EGC82_10065, EGC82_10850; acyl-CoA dehydrogenase: EGC82_12115, EGC82_12220.
Step 10: 2-trans-Dodecenoyl-CoA <=> (S)-3-Hydroxydodecanoyl-CoA. (S)-3-Hydroxydodecanoyl-CoA <=> 2-trans-Dodecenoyl-CoA + H2O (R04170, EC 4.2.1.17). Catalysed by 3-hydroxyacyl-CoA dehydrogenase / enoyl-CoA hydratase / 3-hydroxybutyryl-CoA epimerase: fadJ; 3-hydroxyacyl-CoA dehydrogenase / enoyl-CoA hydratase / 3-hydroxybutyryl-CoA epimerase / enoyl-CoA isomerase: fadB.
Step 11: (S)-3-Hydroxydodecanoyl-CoA <=> 3-Oxododecanoyl-CoA. (S)-3-Hydroxydodecanoyl-CoA + NAD+ <=> 3-Oxododecanoyl-CoA + NADH + H+ (R04741, EC 1.1.1.35). Catalysed by 3-hydroxyacyl-CoA dehydrogenase / enoyl-CoA hydratase / 3-hydroxybutyryl-CoA epimerase: fadJ; 3-hydroxyacyl-CoA dehydrogenase / enoyl-CoA hydratase / 3-hydroxybutyryl-CoA epimerase / enoyl-CoA isomerase: fadB.
Step 12: 3-Oxododecanoyl-CoA <=> Decanoyl-CoA + Acetyl-CoA. Decanoyl-CoA + Acetyl-CoA <=> CoA + 3-Oxododecanoyl-CoA (R04742, EC 2.3.1.16). Catalysed by acetyl-CoA acyltransferase: EGC82_10885, fadA, fadI.
Step 13: Decanoyl-CoA => trans-Dec-2-enoyl-CoA. Decanoyl-CoA + FAD <=> trans-Dec-2-enoyl-CoA + FADH2 (R04754, EC 1.3.8.7, 1.3.99.-). Catalysed by acyl-CoA dehydrogenase: EGC82_10065, EGC82_10850; acyl-CoA dehydrogenase: EGC82_12115, EGC82_12220.
Step 14: trans-Dec-2-enoyl-CoA <=> (S)-Hydroxydecanoyl-CoA. (S)-Hydroxydecanoyl-CoA <=> trans-Dec-2-enoyl-CoA + H2O (R04744, EC 4.2.1.17). Catalysed by 3-hydroxyacyl-CoA dehydrogenase / enoyl-CoA hydratase / 3-hydroxybutyryl-CoA epimerase: fadJ; 3-hydroxyacyl-CoA dehydrogenase / enoyl-CoA hydratase / 3-hydroxybutyryl-CoA epimerase / enoyl-CoA isomerase: fadB.
Step 15: (S)-Hydroxydecanoyl-CoA <=> 3-Oxodecanoyl-CoA. Reaction R04743. No gene is listed for this step.
Step 16: 3-Oxodecanoyl-CoA <=> Octanoyl-CoA + Acetyl-CoA. Octanoyl-CoA + Acetyl-CoA <=> CoA + 3-Oxodecanoyl-CoA (R03778, EC 2.3.1.16). Catalysed by acetyl-CoA acyltransferase: EGC82_10885, fadA, fadI.
Step 17: Octanoyl-CoA => trans-Oct-2-enoyl-CoA. Octanoyl-CoA + FAD <=> trans-Oct-2-enoyl-CoA + FADH2 (R03777, EC 1.3.8.7, 1.3.99.-). Catalysed by acyl-CoA dehydrogenase: EGC82_10065, EGC82_10850; acyl-CoA dehydrogenase: EGC82_12115, EGC82_12220.
Step 18: trans-Oct-2-enoyl-CoA <=> (S)-3-Hydroxyoctanoyl-CoA. (S)-3-Hydroxyoctanoyl-CoA <=> trans-Oct-2-enoyl-CoA + H2O (R04746, EC 4.2.1.17). Catalysed by 3-hydroxyacyl-CoA dehydrogenase / enoyl-CoA hydratase / 3-hydroxybutyryl-CoA epimerase: fadJ; 3-hydroxyacyl-CoA dehydrogenase / enoyl-CoA hydratase / 3-hydroxybutyryl-CoA epimerase / enoyl-CoA isomerase: fadB.
Step 19: (S)-3-Hydroxyoctanoyl-CoA <=> 3-Oxooctanoyl-CoA. (S)-3-Hydroxyoctanoyl-CoA + NAD+ <=> 3-Oxooctanoyl-CoA + NADH + H+ (R04745, EC 1.1.1.35). Catalysed by 3-hydroxyacyl-CoA dehydrogenase / enoyl-CoA hydratase / 3-hydroxybutyryl-CoA epimerase: fadJ; 3-hydroxyacyl-CoA dehydrogenase / enoyl-CoA hydratase / 3-hydroxybutyryl-CoA epimerase / enoyl-CoA isomerase: fadB.
Step 20: 3-Oxooctanoyl-CoA <=> Hexanoyl-CoA + Acetyl-CoA. Hexanoyl-CoA + Acetyl-CoA <=> CoA + 3-Oxooctanoyl-CoA (R04747, EC 2.3.1.16). Catalysed by acetyl-CoA acyltransferase: EGC82_10885, fadA, fadI.
Step 21: Hexanoyl-CoA => trans-Hex-2-enoyl-CoA. Hexanoyl-CoA + FAD <=> trans-Hex-2-enoyl-CoA + FADH2 (R04751, EC 1.3.8.7, 1.3.99.-). Catalysed by acyl-CoA dehydrogenase: EGC82_10065, EGC82_10850; acyl-CoA dehydrogenase: EGC82_12115, EGC82_12220.
Step 22: trans-Hex-2-enoyl-CoA <=> (S)-Hydroxyhexanoyl-CoA. (S)-Hydroxyhexanoyl-CoA <=> trans-Hex-2-enoyl-CoA + H2O (R04749, EC 4.2.1.17). Catalysed by 3-hydroxyacyl-CoA dehydrogenase / enoyl-CoA hydratase / 3-hydroxybutyryl-CoA epimerase: fadJ; 3-hydroxyacyl-CoA dehydrogenase / enoyl-CoA hydratase / 3-hydroxybutyryl-CoA epimerase / enoyl-CoA isomerase: fadB.
Step 23: (S)-Hydroxyhexanoyl-CoA <=> 3-Oxohexanoyl-CoA. (S)-Hydroxyhexanoyl-CoA + NAD+ <=> 3-Oxohexanoyl-CoA + NADH + H+ (R04748, EC 1.1.1.35). Catalysed by 3-hydroxyacyl-CoA dehydrogenase / enoyl-CoA hydratase / 3-hydroxybutyryl-CoA epimerase: fadJ; 3-hydroxyacyl-CoA dehydrogenase / enoyl-CoA hydratase / 3-hydroxybutyryl-CoA epimerase / enoyl-CoA isomerase: fadB.
Step 24: 3-Oxohexanoyl-CoA <=> Butanoyl-CoA + Acetyl-CoA. Acetyl-CoA + Butanoyl-CoA <=> CoA + 3-Oxohexanoyl-CoA (R01177, EC 2.3.1.16, 2.3.1.9). Catalysed by acetyl-CoA C-acetyltransferase: EGC82_10885, EGC82_14640; acetyl-CoA acyltransferase: EGC82_10885, fadA, fadI.
Step 25: Butanoyl-CoA <=> Crotonoyl-CoA. Butanoyl-CoA + FAD <=> FADH2 + Crotonoyl-CoA (R01175, EC 1.3.8.7, 1.3.99.-). Catalysed by acyl-CoA dehydrogenase: EGC82_10065, EGC82_10850; acyl-CoA dehydrogenase: EGC82_12115, EGC82_12220.
Step 26: Crotonoyl-CoA <=> (S)-3-Hydroxybutanoyl-CoA. (S)-3-Hydroxybutanoyl-CoA <=> Crotonoyl-CoA + H2O (R03026, EC 4.2.1.17). Catalysed by 3-hydroxyacyl-CoA dehydrogenase / enoyl-CoA hydratase / 3-hydroxybutyryl-CoA epimerase: fadJ; 3-hydroxyacyl-CoA dehydrogenase / enoyl-CoA hydratase / 3-hydroxybutyryl-CoA epimerase / enoyl-CoA isomerase: fadB.
Step 27: (S)-3-Hydroxybutanoyl-CoA <=> Acetoacetyl-CoA. (S)-3-Hydroxybutanoyl-CoA + NAD+ <=> Acetoacetyl-CoA + NADH + H+ (R01975, EC 1.1.1.35). Catalysed by 3-hydroxyacyl-CoA dehydrogenase / enoyl-CoA hydratase / 3-hydroxybutyryl-CoA epimerase: fadJ; 3-hydroxyacyl-CoA dehydrogenase / enoyl-CoA hydratase / 3-hydroxybutyryl-CoA epimerase / enoyl-CoA isomerase: fadB.
Step 28: Acetoacetyl-CoA <=> Acetyl-CoA. 2 Acetyl-CoA <=> CoA + Acetoacetyl-CoA (R00238, EC 2.3.1.16, 2.3.1.9). Catalysed by acetyl-CoA C-acetyltransferase: EGC82_10885, EGC82_14640; acetyl-CoA acyltransferase: EGC82_10885, fadA, fadI.

## Fatty acid biosynthesis, initiation (module M00082, partly present)
Step 1: Acetyl-CoA => Malonyl-CoA. Reaction R00742. No gene is listed for this step.
Step 2: Malonyl-CoA => Malonyl-[acyl-carrier protein]. Malonyl-CoA + Acyl-carrier protein <=> CoA + Malonyl-[acyl-carrier protein] (R01626, EC 2.3.1.39). Catalysed by [acyl-carrier-protein] S-malonyltransferase: fabD (EGC82_13790).
Step 3: From the substrate of step 1: Acetyl-CoA => Acetyl-[acyl-carrier protein]. Reaction R01624. No gene is listed for this step.
Step 4: Acetyl-[acyl-carrier protein] + Malonyl-[acyl-carrier protein] => Acetoacetyl-[acp]. Reaction R04355 (EGC82_14355, EGC82_20775, fabF, EGC82_20790), as in step 1 of module M00083.
- Alternative to steps 3-4: Acetyl-CoA + Malonyl-[acyl-carrier protein] => Acetoacetyl-[acp]. Acetyl-CoA + Malonyl-[acyl-carrier protein] <=> Acetoacetyl-[acp] + CoA + CO2 (R10707, EC 2.3.1.180). Catalysed by 3-oxoacyl-[acyl-carrier-protein] synthase III: EGC82_09125, EGC82_13795.

## Further reactions
- Hexadecanoic acid => Palmitoyl-CoA. ATP + Hexadecanoic acid + CoA <=> AMP + Palmitoyl-CoA + Diphosphate (R01280, EC 6.2.1.3). Catalysed by long-chain-fatty-acid---CoA ligase: EGC82_00605, EGC82_10890, fadD (EGC82_13075), EGC82_17580, EGC82_20670.
- Hexadecanoyl-[acp] => 3-Oxostearoyl-[acp]. Hexadecanoyl-[acp] + Malonyl-[acyl-carrier protein] <=> 3-Oxostearoyl-[acp] + Acyl-carrier protein + CO2 (R07762, EC 2.3.1.179, 2.3.1.41). Catalysed by 3-oxoacyl-[acyl-carrier-protein] synthase I: EGC82_14355, EGC82_20775; 3-oxoacyl-[acyl-carrier-protein] synthase II: fabF, EGC82_20790.
- 3-Oxostearoyl-[acp] => (3R)-3-Hydroxyoctadecanoyl-[acyl-carrier protein]. 3-Oxostearoyl-[acp] + NADPH + H+ <=> (3R)-3-Hydroxyoctadecanoyl-[acyl-carrier protein] + NADP+ (R07763, EC 1.1.1.100). Catalysed by 3-oxoacyl-[acyl-carrier protein] reductase: fabG, EGC82_14610.
- (3R)-3-Hydroxyoctadecanoyl-[acyl-carrier protein] => (2E)-Octadecenoyl-[acp]. (3R)-3-Hydroxyoctadecanoyl-[acyl-carrier protein] <=> (2E)-Octadecenoyl-[acp] + H2O (R07764, EC 2.3.1.-, 4.2.1.-). Catalysed by 3-hydroxyacyl-[acyl-carrier-protein] dehydratase: fabZ.
- Links Stearoyl-CoA and Oleoyl-CoA. Stearoyl-CoA + 2 Ferrocytochrome b5 + Oxygen + 2 H+ <=> Oleoyl-CoA + 2 Ferricytochrome b5 + 2 H2O (R02222, EC 1.14.19.1). Catalysed by stearoyl-CoA desaturase (Delta-9 desaturase): EGC82_01765.
- Links Stearoyl-CoA and Oleoyl-CoA. Stearoyl-CoA + NADPH + H+ + Oxygen <=> Oleoyl-CoA + NADP+ + 2 H2O (R12048, EC 1.14.19.-). Catalysed by NADPH-dependent stearoyl-CoA 9-desaturase: EGC82_12410; stearoyl-CoA 9-desaturase NADPH oxidoreductase: EGC82_12415.

## Modules complete in this genome
- beta-Oxidation, acyl-CoA synthesis (M00086)
- Fatty acid biosynthesis, elongation (M00083)
- beta-Oxidation (M00087)
